pyruvate fermentation to acetone in an organism or community that the file does not name
Subsystem of 2775506928_genes (wtscott31/megasphaera-mjr8396c-gem), a genome-scale metabolic model of an organism or community that the file does not name. It holds 22 reactions and 7 genes.

1. Succinyl-CoA:acetyl-CoA C-acyltransferase (rxn00598_c0), EC 2.3.1.16, 2.3.1.9
   CoA + 3-Oxoadipyl-CoA => Acetyl-CoA + Succinyl-CoA  (cytosol)
   Genes: 2776382512 or 2776382513
   KEGG R00829; MetaNetX MNXR94967

2. Acetyl-CoA:acetyl-CoA C-acetyltransferase (rxn00178_c0), EC 2.3.1.16, 2.3.1.9
   2 Acetyl-CoA <=> CoA + Acetoacetyl-CoA  (cytosol)
   Genes: 2776382512 or 2776382513
   KEGG R00238; MetaNetX MNXR95194

3. Acetoacetyl-CoA:acetate CoA-transferase (rxn00990_c0), EC 2.8.3.1, 2.8.3.8
   Acetate + Acetoacetyl-CoA <=> Acetyl-CoA + Acetoacetate  (cytosol)
   Genes: 2776382574
   KEGG R01359; MetaNetX MNXR95193

4. acetyl-CoA:propanoyl-CoA 2-C-acetyltransferase (rxn00676_c0), EC 2.3.1.16, 2.3.1.9
   Acetyl-CoA + Propionyl-CoA <=> CoA + 2-Methylacetoacetyl-CoA  (cytosol)
   Genes: 2776382512 or 2776382513
   KEGG R00927; MetaNetX MNXR95195

5. butanoyl-CoA:acetyl-CoA C-butanoyltransferase (rxn00874_c0), EC 2.3.1.16, 2.3.1.9
   Acetyl-CoA + Butyryl-CoA <=> CoA + 3-Oxohexanoyl-CoA  (cytosol)
   Genes: 2776382512 or 2776382513
   KEGG R01177; MetaNetX MNXR95196

6. Octanoyl-CoA:acetyl-CoA C-acyltransferase (rxn02680_c0), EC 2.3.1.16, 2.3.1.9
   Acetyl-CoA + Octanoyl-CoA <=> CoA + 3-Oxodecanoyl-CoA  (cytosol)
   Genes: 2776382512 or 2776382513
   KEGG R03778; MetaNetX MNXR95198

7. myristoyl-CoA:acetylCoA C-myristoyltransferase (rxn02804_c0), EC 2.3.1.16, 2.3.1.9
   Acetyl-CoA + Myristoyl-CoA <=> CoA + 3-Oxopalmitoyl-CoA  (cytosol)
   Genes: 2776382512 or 2776382513
   KEGG R03991; MetaNetX MNXR95203

8. Decanoyl-CoA:acetyl-CoA C-acyltransferase (rxn03243_c0), EC 2.3.1.16, 2.3.1.9
   Acetyl-CoA + Decanoyl-CoA <=> CoA + 3-Oxododecanoyl-CoA  (cytosol)
   Genes: 2776382512 or 2776382513
   KEGG R04742; MetaNetX MNXR95200

9. Hexanoyl-CoA:acetyl-CoA C-acyltransferase (rxn03248_c0), EC 2.3.1.16, 2.3.1.9
   Acetyl-CoA + Hexanoyl-CoA <=> CoA + 3-Oxooctanoyl-CoA  (cytosol)
   Genes: 2776382512 or 2776382513
   KEGG R04747; MetaNetX MNXR109092

10. rxn03796 (rxn03796_c0), EC 2.3.1.16, 2.3.1.9
   CoA + Benzoyl acetyl-CoA <=> H+ + Acetyl-CoA + Benzoyl-CoA  (cytosol)
   Genes: 2776382512 or 2776382513
   KEGG R05506; MetaNetX MNXR109642

11. Acyl-CoA:acetyl-CoA C-acyltransferase (rxn05831_c0), EC 2.3.1.16, 2.3.1.9
   Acetyl-CoA + Acyl-CoA <=> CoA + 3-Oxoacyl-CoA  (cytosol)
   Genes: 2776382512 or 2776382513
   KEGG R00391; MetaNetX MNXR100928

12. pyruvate ferredoxin oxidoreductase (rxn05938_c0), EC 1.2.7.1
   H+ + CO2 + Acetyl-CoA + 2 Reducedferredoxin <=> Pyruvate + CoA + 2 Oxidizedferredoxin  (cytosol)
   Genes: HMPREF3201_00281 or HMPREF3201_00545 or HMPREF3201_01026 or HMPREF3201_02392

13. Lauroyl-CoA:acetyl-CoA C-acyltransferase (rxn06510_c0), EC 2.3.1.16, 2.3.1.9
   Acetyl-CoA + Lauroyl-CoA <=> CoA + 3-Oxotetradecanoyl-CoA  (cytosol)
   Genes: 2776382512 or 2776382513
   KEGG R03858; MetaNetX MNXR95201

14. rxn07681 (rxn07681_c0), EC 2.3.1.16, 2.3.1.9
   Acetyl-CoA + OPC6-CoA <=> CoA + 3-Oxo-OPC8-CoA  (cytosol)
   Genes: 2776382512 or 2776382513
   KEGG R07891; MetaNetX MNXR111474

15. rxn07685 (rxn07685_c0), EC 2.3.1.16, 2.3.1.9
   Acetyl-CoA + OPC4-CoA <=> CoA + 3-Oxo-OPC6-CoA  (cytosol)
   Genes: 2776382512 or 2776382513
   KEGG R07895; MetaNetX MNXR111478

16. rxn07689 (rxn07689_c0), EC 2.3.1.16, 2.3.1.9
   Acetyl-CoA + (+)-7-Isojasmonic acid CoA <=> CoA + 3-Oxo-OPC4-CoA  (cytosol)
   Genes: 2776382512 or 2776382513
   KEGG R07899; MetaNetX MNXR111482

17. rxn07727 (rxn07727_c0), EC 2.3.1.16, 2.3.1.9
   Acetyl-CoA + (4Z,7Z,10Z,13Z,16Z,19Z)-Docosahexaenoyl-CoA <=> CoA + (6Z,9Z,12Z,15Z,18Z,21Z)-3-Oxotetracosahexa-6,9,12,15,18,21-enoyl-CoA  (cytosol)
   Genes: 2776382512 or 2776382513
   KEGG R07937; MetaNetX MNXR111520

18. rxn07743 (rxn07743_c0), EC 2.3.1.16, 2.3.1.9
   Acetyl-CoA + (4Z,7Z,10Z,13Z,16Z)-Docosapentaenoyl-CoA <=> CoA + (6Z,9Z,12Z,15Z,18Z)-3-Oxotetracosapenta-6,9,12,15,18-enoyl-CoA  (cytosol)
   Genes: 2776382512 or 2776382513
   KEGG R07953; MetaNetX MNXR111536

19. 7-methyl-3-oxo-6-octenoyl-CoA:acetyl-CoA C-acyltransferase (rxn07880_c0), EC 2.3.1.16, 2.3.1.9
   CoA + 7-Methyl-3-oxo-6-octenoyl-CoA <=> Acetyl-CoA + 5-Methylhex-4-enoyl-CoA  (cytosol)
   Genes: 2776382512 or 2776382513
   KEGG R08091; MetaNetX MNXR111670

20. 3-methylcrotonyl-CoA:acetyl-CoA C-acyltransferase (rxn07884_c0), EC 2.3.1.16, 2.3.1.9
   CoA + 5-Methyl-3-oxo-4-hexenoyl-CoA <=> H+ + Acetyl-CoA + Dimethylacryloyl-CoA  (cytosol)
   Genes: 2776382512 or 2776382513
   KEGG R08095; MetaNetX MNXR111674

21. acetyl-CoA C-acyltransferase, putative / 3-ketoacyl-CoA thiolase, putative (rxn03288_c0), EC 2.3.1.16, 2.3.1.9
   CoA + 3alpha,7alpha-Dihydroxy-5beta-24-oxocholestanoyl-CoA => Propionyl-CoA + Chenodeoxyglycocholoyl-CoA  (cytosol)
   Genes: 2776382512 or 2776382513

22. 3-ketoacyl-CoA thiolase (rxn08767_c0), EC 2.3.1.16, 2.3.1.9
   CoA + 3-Oxostearoyl-CoA => H+ + Acetyl-CoA + Palmitoyl-CoA  (cytosol)
   Genes: 2776382512 or 2776382513